One subsystem of filtered-Reactions.tbl (DriesClose/Validation-PaRMMoSaHN), a genome-scale metabolic model of an organism or community that the file does not name: 4 reactions and 5 genes.

- NADP + Ethanol ⇌ H+ + NADPH + Acetaldehyde in the cytosol. Ethanol:NADP+ oxidoreductase (EC 1.1.1.2), encoded by MAHDIM_12250.
- NADP + Glycerol ⇌ H+ + NADPH + D-Glyceraldehyde in the cytosol. Glycerol:NADP+ oxidoreductase (EC 1.1.1.21, 1.1.1.139), encoded by MAHDIM_01965 or MAHDIM_02315 or MAHDIM_07010 or MAHDIM_10890 or MAHDIM_12250.
- NADP + Tryptophol ⇌ H+ + NADPH + Indoleacetaldehyde in the cytosol. indole-3-ethanol:NADP+ oxidoreductase (EC 1.1.1.2), encoded by MAHDIM_12250.
- NADP + 6-Hydroxyhexanoate ⇌ H+ + NADPH + 6-Oxohexanoate in the cytosol. 6-Hydroxyhexanoate:NADP+ oxidoreductase (EC 1.1.1.2), encoded by MAHDIM_12250.

Subsystem: erythritol biosynthesis I